SRR9205817.asm1 (Gibbons-Lab/2021_microbiome_course_data): Other Amino Acid Metabolism
Organism: an organism or community that the file does not name
3 reactions and 2 genes.
The model file names no subsystems; reactions are grouped by the subsystem or pathway that their identifiers have in BiGG, VMH, KEGG or MetaCyc, so a group may be only a fragment of its pathway.

1. Amidase (AMID4), EC 3.5.1.4
   Acetamide + H2O → Acetate + Ammonium  (cytosol)
   Genes: k141_73_64

2. Choline dehydrogenase (CHOLD), EC 1.1.1.1
   Choline + NAD+ → Betaine aldehyde + H+ + NADH  (cytosol)
   Genes: k141_130_94

3. NH4OH dissociation (NH4OHDs)
   H+ + Ammonium hydroxide ⇌ H2O + Ammonium  (cytosol)

Genes: k141_73_64, k141_130_94